One subsystem of The Consensus Genome-Scale Metabolic Model of Yeast (hongzhonglu/digital_cell_course), a genome-scale metabolic model of Saccharomyces cerevisiae S288C: 10 reactions and 12 genes.

1. 3,4-dihydroxy-2-butanone-4-phosphate synthase, EC 4.1.99.12
   D-ribulose 5-phosphate => 2-hydroxy-3-oxobutyl phosphate + formate + H+  (cytoplasm)
   Genes: RIB3
   Evidence: PMID 12595523

2. riboflavin synthase, EC 2.5.1.78
   2-hydroxy-3-oxobutyl phosphate + 5-amino-6-(D-ribitylamino)uracil => 6,7-dimethyl-8-(1-D-ribityl)lumazine + H+ + 2 H2O + phosphate  (cytoplasm)
   Genes: RIB4
   Note: model.S(601,738) curated (PR #222)

3. riboflavin synthase, EC 2.5.1.9
   2 6,7-dimethyl-8-(1-D-ribityl)lumazine + H+ => 5-amino-6-(D-ribitylamino)uracil + riboflavin  (cytoplasm)
   Genes: RIB5
   Note: model.S(601,739) curated (PR #222)

4. riboflavin-5-phosphate phosphohydrolase, EC 3.1.3.2
   FMN + H2O <=> phosphate + riboflavin  (cytoplasm)
   Genes: DIA3
   Note: added after new annotation (PR #142)

5. acid phosphatase (secreted), EC 3.1.3.2
   FMN + H2O => phosphate + riboflavin  (extracellular)
   Genes: PHO5 or PHO11 or PHO3 or PHO12
   Evidence: PMID 13405892

6. FMN adenylyltransferase, EC 2.7.7.2
   ATP + FMN + H+ => diphosphate + FAD  (cytoplasm)
   Genes: FAD1

7. GTP cyclohydrolase II, EC 3.5.4.25
   GTP + 3 H2O => 2,5-diamino-4-hydroxy-6-(5-phosphoribosylamino)pyrimidine + diphosphate + formate + 2 H+  (cytoplasm)
   Genes: RIB1

8. 2,5-diamino-6-ribosylamino-4(3H)-pyrimidinone 5'-phosphate reductase (NADPH), EC 1.1.1.302
   2,5-diamino-4-hydroxy-6-(5-phosphoribosylamino)pyrimidine + H+ + NADPH => 2,5-diamino-6-(5-phosphono)ribitylamino-4(3H)-pyrimidinone + NADP(+)  (cytoplasm)
   Genes: RIB7
   Evidence: PMID 9068650

9. 2,5-diamino-6-ribitylamino-4(3H)-pyrimidinone 5'-phosphate deaminase, EC 3.5.4.26, 5.4.99.28
   2,5-diamino-6-(5-phosphono)ribitylamino-4(3H)-pyrimidinone + H+ + H2O => 5-amino-6-(5-phosphoribitylamino)uracil + ammonium  (cytoplasm)
   Genes: RIB2
   Evidence: PMID 9068650
   Note: KEGG ID curated (PR #220)

10. pyrimidine phosphatase
   5-amino-6-(5-phosphoribitylamino)uracil + H2O => 5-amino-6-(D-ribitylamino)uracil + phosphate  (cytoplasm)

Subsystem: Riboflavin metabolism